KBase model GCF_000344785.1: Peptidoglycan biosynthesis
Organism: Corynebacterium callunae DSM 20147
7 reactions and 5 genes.
The model file names no subsystems; reactions are grouped by the subsystem or pathway that their identifiers have in BiGG, VMH, KEGG or MetaCyc, so a group may be only a fragment of its pathway.

- H2O + Bactoprenyl diphosphate => Phosphate + 2 H+ + Undecaprenylphosphate in the cytosol. Undecaprenyl-diphosphate phosphohydrolase (EC 3.6.1.27), encoded by H924_RS07015. KEGG R05627.
- Undecaprenylphosphate + UDPMurAc(oyl-L-Ala-D-gamma-Glu-L-Lys-D-Ala-D-Ala) <=> UMP + MurAc(oyl-L-Ala-D-gamma-Glu-L-Lys-D-Ala-D-Ala)-diphospho- undecaprenol in the cytosol. UDPMurAc(oyl-L-Ala-D-gamma-Glu-L-Lys-D-Ala-D-Ala):undecaprenyl-phosphate phospho-N-acetylmuramoyl-pentapeptide-transferase (EC 2.7.8.13), encoded by H924_RS09190. KEGG R05629.
- Undecaprenylphosphate + UDP-N-acetylmuramoyl-L-alanyl-D-glutamyl-6-carboxy-L-lysyl-D-alanyl- D-alanine <=> UMP + Undecaprenyl-diphospho-N-acetylmuramoyl-L-alanyl-D-glutamyl-meso-2-6-diaminopimeloyl-D-alanyl-D-alanine in the cytosol. UDP-N-acetylmuramoyl-L-alanyl-gamma-D-glutamyl-meso-2,6-diaminopimeloyl-D-alanyl-D-alanine:undecaprenyl-phosphate phospho-N-acetylmuramoyl-pentapeptide-transferase (EC 2.7.8.13), encoded by H924_RS09190. KEGG R05630.
- UDP-N-acetylglucosamine + Undecaprenyl-diphospho-N-acetylmuramoyl-L-alanyl-D-glutamyl-meso-2-6-diaminopimeloyl-D-alanyl-D-alanine <=> UDP + Undecaprenyl-diphospho-N-acetylmuramoyl--N-acetylglucosamine-L-ala-D-glu-meso-2-6-diaminopimeloyl-D-ala-D-ala in the cytosol. UDP-N-acetyl-D-glucosamine:undecaprenyl-diphospho-N-acetylmuramoyl-L-alanyl-gamma-D-glutamyl-meso-2,6-diaminopimeloyl-D-alanyl-D-alanine 4-beta-N-acetylglucosaminlytransferase (EC 2.4.1.227), encoded by H924_RS09175. KEGG R05032.
- ATP + NH3 + Undecaprenyl-diphospho-N-acetylmuramoyl--N-acetylglucosamine-L-ala-D-glu-meso-2-6-diaminopimeloyl-D-ala-D-ala => ADP + Phosphate + H+ + Undecaprenyl-diphospho-N-acetylmuramoyl-(N-acetylglucosamine)-L-alanyl-D-glutaminyl-meso-2,6-diaminopimeloyl-D-alanyl-D-alanine in the cytosol. Undecaprenyl-diphospho-N-acetylmuramoyl-(N-acetylglucosamine)- (EC 6.3.1.2), encoded by H924_RS09475 and H924_RS09420.
- UDP-N-acetylglucosamine + MurAc(oyl-L-Ala-D-gamma-Glu-L-Lys-D-Ala-D-Ala)-diphospho- undecaprenol <=> UDP + Undecaprenyl-diphospho-N-acetylmuramoyl-(N-acetylglucosamine)-L-alanyl-gamma-D-glutamyl-L-lysyl-D-alanyl-D-alanine in the cytosol. UDP-N-acetyl-D-glucosamine:N-acetyl-alpha-D-muramyl(oyl-L-Ala-gamma-D-Glu-L-Lys-D-Ala-D-Ala)-diphosphoundecaprenol 4-beta-N-acetylglucosaminlytransferase (EC 2.4.1.227), encoded by H924_RS09175. KEGG R05662.
- ATP + NH3 + Undecaprenyl-diphospho-N-acetylmuramoyl-(N-acetylglucosamine)-L-alanyl-gamma-D-glutamyl-L-lysyl-D-alanyl-D-alanine => ADP + Phosphate + H+ + Undecaprenyl-diphospho-N-acetylmuramoyl-(N-acetylglucosamine)-L-alanyl-D-isoglutaminyl-L-lysyl-D-alanyl-D-alanine in the cytosol. Undecaprenyl-diphospho-N-acetylmuramoyl-(N-acetylglucosamine)-L-alanyl-gamma-D-glutamyl-L-lysyl-D-alanyl-D-alanine:ammonia ligase (ADP-forming) (EC 6.3.5.-), encoded by H924_RS09475 and H924_RS09420. KEGG R05030.

Genes: H924_RS09175, H924_RS09190, H924_RS09475, H924_RS09420, H924_RS07015